Lreu_0531 (Lactobacillus_reuteri_MM41A_GEM): Methionine Metabolism
Organism: Limosilactobacillus reuteri
24 reactions and 13 genes.
The model file names no subsystems; reactions are grouped by the subsystem or pathway that their identifiers have in BiGG, VMH, KEGG or MetaCyc, so a group may be only a fragment of its pathway.

reaction | equation | compartment | EC | gene rule | PMID
Homoserine O trans acetylase | Acetyl-CoA + L-Homoserine <-> O Acetyl L homoserine + CoA | cytosol | 2.3.1.31 | (MBLCLPDI_01947) or (MBLCLPDI_01947) | -
O acetylhomoserine  thiol  lyase | O Acetyl L homoserine + Hydrogen sulfide -> Acetate + H+ + L-Homocysteine | cytosol | 2.5.1.49 | MBLCLPDI_00320 | -
Homocysteine S-methyltransferase | S-Adenosyl-L-methionine + L-Homocysteine -> S-Adenosyl-L-homocysteine + H+ + L-Methionine | cytosol | 2.1.1.-, 2.1.1.10 | ((MBLCLPDI_00667) or (MBLCLPDI_01170)) or (MBLCLPDI_01170) | -
S-adenosylhomocysteine nucleosidase | S-Adenosyl-L-homocysteine + H2O -> Adenine + S-Ribosyl-L-homocysteine | cytosol | 3.2.2.9 | (MBLCLPDI_00684) or (MBLCLPDI_00684) | -
S-ribosylhomocysteine cleavage enzyme | S-Ribosyl-L-homocysteine -> 4,5-dihydroxy-2,3-pentanedione + L-Homocysteine | cytosol | 4.4.1.21 | MBLCLPDI_01744 | -
4,5-dihydroxy-2,3-pentanedione cyclization (spontaneous) | 4,5-dihydroxy-2,3-pentanedione -> (2R,4S)-2-methyl-2,4-dihydroxydihydrofuran-3-one | cytosol | - | none (spontaneous) | -
(2R,4S)-2-methyl-2,3,3,4-tetrahydroxytetrahydrofuran synthesis (spontaneous) | H2O + (2R,4S)-2-methyl-2,4-dihydroxydihydrofuran-3-one -> (2R,4S)-2-methyl-2,3,3,4-tetrahydroxytetrahydrofuran | cytosol | - | none (spontaneous) | -
Adenosylhomocysteinase | S-Adenosyl-L-homocysteine + H2O <-> Adenosine + L-Homocysteine | cytosol | 3.3.1.1 | - | -
Homocysteine Methyltransferase | L-Homocysteine + S-Methyl-L-methionine -> H+ + 2 L-Methionine | cytosol | 2.1.1.10 | MBLCLPDI_01170 | -
Methionine adenosyltransferase | ATP + H2O + L-Methionine -> S-Adenosyl-L-methionine + Phosphate + Diphosphate | cytosol | 2.5.1.6 | (MBLCLPDI_01433) or (MBLCLPDI_01433) | -
Methionine g lyase | H2O + L-Methionine -> 2-Oxobutanoate + Methanethiol + Ammonium | cytosol | 4.4.1.11 | MBLCLPDI_00320 | -
Methionine transaminase | 4-Methylthio-2-oxobutanoate + L-Glutamate <-> 2-Oxoglutarate + H+ + L-Methionine | cytosol | 2.6.1.5, 2.6.1.57 | MBLCLPDI_00832 | -
Methionine oxidation (spontaneous) | Hydrogen peroxide + L-Methionine -> H2O + L-Methionine Sulfoxide | cytosol | - | none (spontaneous) | -
L-methionine-S-oxide reductase | L-Methionine Sulfoxide + Reduced thioredoxin -> H2O + L-Methionine + Oxidized thioredoxin | cytosol | 1.8.4.13, 1.8.4.14 | MBLCLPDI_00204 or MBLCLPDI_00589 or MBLCLPDI_01983 | -
Methionine oxidation 2 (spontaneous) | Hydrogen peroxide + L-Methionine -> H2O + L-methionine-R-sulfoxide | cytosol | - | none (spontaneous) | -
L-methionine-R-sulfoxide reductase | L-methionine-R-sulfoxide + Reduced thioredoxin -> H2O + L-Methionine + Oxidized thioredoxin | cytosol | 1.8.4.14 | MBLCLPDI_00204 or MBLCLPDI_00589 or MBLCLPDI_01983 | -
Methionine synthase | 5-Methyltetrahydrofolate + L-Homocysteine -> H+ + L-Methionine + 5,6,7,8-Tetrahydrofolate | cytosol | 2.1.1.13 | MBLCLPDI_02035 | -
Metb1 | O Acetyl L homoserine + L-Cysteine -> Acetate + L-Cystathionine + H+ | cytosol | 2.5.1.48 | MBLCLPDI_00320 | -
Cystathionine g lyase | L-Cystathionine + H2O -> 2-Oxobutanoate + L-Cysteine + Ammonium | cytosol | 4.4.1.1 | (MBLCLPDI_00320) or (MBLCLPDI_00320) | -
O-succinylhomoserine lyase (L-cysteine) | L-Cysteine + O-Succinyl-L-homoserine -> L-Cystathionine + H+ + Succinate | cytosol | 2.5.1.48 | MBLCLPDI_00320 | -
Cystathionine b-lyase | L-Cystathionine + H2O -> L-Homocysteine + Ammonium + Pyruvate | cytosol | 4.4.1.8 | (MBLCLPDI_00320) or (MBLCLPDI_02078) | -
Homoserine O-succinyltransferase | L-Homoserine + Succinyl-CoA -> CoA + O-Succinyl-L-homoserine | cytosol | 2.3.1.46 | (MBLCLPDI_01947) or (MBLCLPDI_01947) | -
O-succinylhomoserine lyase (H2S) | Hydrogen sulfide + O-Succinyl-L-homoserine -> H+ + L-Homocysteine + Succinate | cytosol | 2.5.1.-, 2.5.1.48 | MBLCLPDI_00320 | -
O succinylhomoserine lyase  elimination   reversible | H2O + O-Succinyl-L-homoserine -> 2-Oxobutanoate + H+ + Ammonium + Succinate | cytosol | 2.5.1.48, 4.2.99.9, 4.3.1 | MBLCLPDI_00320 | -

Genes: MBLCLPDI_00684, MBLCLPDI_00320, MBLCLPDI_02078, MBLCLPDI_00667, MBLCLPDI_01170, MBLCLPDI_01947, MBLCLPDI_01433, MBLCLPDI_00832, MBLCLPDI_02035, MBLCLPDI_00204, MBLCLPDI_00589, MBLCLPDI_01983, MBLCLPDI_01744